380_genome (pavan-kumar-s/community_modelling): ISOBILE-BIOSYN
Organism: an organism or community that the file does not name
4 reactions and 2 genes.

1. 3alpha-Hydroxy-5beta-cholanate:NAD+ oxidoreductase, EC 1.1.1.52
   NAD + Lithocholate ⇌ H+ + NADH + 3-Oxo-5beta-cholanate  (cytosol)
   Genes: NODE_4_256949_258550 or NODE_6_4286_5053

2. lithocholate dehydrogenase, EC 1.1.1.-
   NADP + Lithocholate ⇌ H+ + NADPH + 3-Oxo-5beta-cholanate  (cytosol)
   Genes: NODE_6_4286_5053

3. 3alpha-hydroxycholanate dehydrogenase (NADP+) utilizing DCA
   NADP + Deoxycholate ⇌ H+ + NADPH + (5beta,12alpha)-12-hydroxy-3-oxocholan-24-oate  (cytosol)
   Genes: NODE_6_4286_5053

4. 3alpha-hydroxycholanate dehydrogenase (NAD+) utilizing DCA, EC 1.1.1.52
   NAD + Deoxycholate ⇌ H+ + NADH + (5beta,12alpha)-12-hydroxy-3-oxocholan-24-oate  (cytosol)
   Genes: NODE_4_256949_258550 or NODE_6_4286_5053

Genes: NODE_4_256949_258550, NODE_6_4286_5053